Galactose metabolism in Corynebacterium diphtheriae (strain INCA 402)
Subsystem of Path2Models BMID000000141834, a genome-scale metabolic model of Corynebacterium diphtheriae (strain INCA 402). It holds 16 reactions and 17 genes.
The model assigns no subsystems; reactions are grouped by the KEGG pathway of their KEGG reaction, so a group may be only a fragment of its pathway. Arrows are two-way because the pipeline did not curate directions.

1. alpha-D-Glucose 1-phosphate 1,6-phosphomutase (MNXR34277_i), EC 5.4.2.10, 5.4.2.2, 5.4.2.5, 5.4.2.6, 5.4.2.8
   alpha-D-glucose 6-phosphate(2-) <=> alpha-D-glucose 1-phosphate(2-)  (intracellular)
   Genes: CDB402_1748 or MetaCyc_GI1X_1787_MONOMER
   KEGG R00959

2. UTP:alpha-D-glucose-1-phosphate uridylyltransferase (MNXR37123_i), EC 2.7.7.9
   H(+) + diphosphate(3-) + UDP-D-glucose(2-) <=> H(+) + UTP (3-) + alpha-D-glucose 1-phosphate(2-)  (intracellular)
   Genes: CDB402_0747 or MetaCyc_GI1X_766_MONOMER
   KEGG R00289

3. UDP-glucose:alpha-D-galactose-1-phosphate uridylyltransferase (MNXR56013_i), EC 2.7.7.12
   alpha-D-galactose 1-phosphate(2-) + UDP-D-glucose(2-) <=> alpha-D-glucose 1-phosphate(2-) + UDP-alpha-D-galactose  (intracellular)
   Genes: CDB402_0890 or MetaCyc_GI1X_911_MONOMER
   KEGG R00955

4. UDP-glucose 4-epimerase (MNXR55998_i), EC 5.1.3.2
   UDP-D-glucose(2-) <=> UDP-alpha-D-galactose  (intracellular)
   Genes: CDB402_1326 or MetaCyc_GI1X_1359_MONOMER
   KEGG R00291

5. UTP:alpha-D-galactose-1-phosphate uridylyltransferase (MNXR55540_i), EC 2.7.7.10
   H(+) + diphosphate(3-) + UDP-alpha-D-galactose <=> H(+) + UTP (3-) + alpha-D-galactose 1-phosphate(2-)  (intracellular)
   Genes: CDB402_0890 or MetaCyc_GI1X_911_MONOMER
   KEGG R00502

6. ATP:D-galactose 1-phosphotransferase (MNXR32659_i), EC 2.7.1.6
   H(+) + alpha-D-galactose 1-phosphate(2-) + ADP <=> ATP + D-galactopyranose  (intracellular)
   Genes: CDB402_0891 or CDB402_1563
   KEGG R01092

7. UTP:D-Tagatose 6-phosphate 1-phosphotransferase (MNXR59464_i), EC 2.7.1.11
   2 H(+) + D-tagatose 1,6-bisphosphate + UDP <=> UTP (3-) + D-tagatofuranose 6-phosphate(2-)  (intracellular)
   Genes: CDB402_0965
   KEGG R03238

8. ATP:D-tagatose-6-phosphate 1-phosphotransferase (MNXR4173_i), EC 2.7.1.11, 2.7.1.144, 2.7.1.145, 2.7.1.56
   H(+) + D-tagatose 1,6-bisphosphate + ADP <=> ATP + D-tagatofuranose 6-phosphate(2-)  (intracellular)
   Genes: CDB402_0965
   KEGG R03236

9. CTP:D-Tagatose 6-phosphate 1-phosphotransferase (MNXR59463_i), EC 2.7.1.11
   2 H(+) + D-tagatose 1,6-bisphosphate + CDP <=> CTP(3-) + D-tagatofuranose 6-phosphate(2-)  (intracellular)
   Genes: CDB402_0965
   KEGG R03237

10. ITP:D-Tagatose 6-phosphate 1-phosphotransferase (MNXR59465_i), EC 2.7.1.11
   2 H(+) + D-tagatose 1,6-bisphosphate + IDP <=> ITP(3-) + D-tagatofuranose 6-phosphate(2-)  (intracellular)
   Genes: CDB402_0965
   KEGG R03239

11. UDP-D-galactopyranose furanomutase (MNXR55999_i), EC 5.4.99.9
   UDP-alpha-D-galactose <=> UDP-alpha-D-galactofuranose  (intracellular)
   Genes: MetaCyc_GI1X_2118_MONOMER
   KEGG R00505

12. ATP:alpha-D-glucose 6-phosphotransferase (MNXR14890_i), EC 2.7.1.1, 2.7.1.2
   H(+) + alpha-D-glucose 6-phosphate(2-) + ADP <=> ATP + alpha-D-glucose  (intracellular)
   Genes: CDB402_0429 or CDB402_1523 or CDB402_1315
   KEGG R01786

13. alpha-D-Glucose 6-phosphate phosphohydrolase (MNXR14892_i), EC 3.1.3.9
   H2O + alpha-D-glucose 6-phosphate(2-) <=> phosphate + alpha-D-glucose  (intracellular)
   Genes: CDB402_0429 or CDB402_1315 or CDB402_1523
   KEGG R01788

14. Stachyose fructohydrolase (MNXR59507_i), EC 3.2.1.26
   stachyose + H2O <=> beta-D-fructofuranose + manninotriose  (intracellular)
   Genes: CDB402_0865
   KEGG R03635, R06101

15. sucrose glucohydrolase (MNXR55928_i), EC 3.2.1.10, 3.2.1.20, 3.2.1.26, 3.2.1.48
   sucrose + H2O <=> beta-D-fructofuranose + D-glucopyranose  (intracellular)
   Genes: CDB402_0441
   KEGG R00801, R06087

16. Raffinose fructohydrolase (MNXR55876_i), EC 3.2.1.26
   H2O + raffinose <=> melibiose + beta-D-fructofuranose  (intracellular)
   Genes: CDB402_0865
   KEGG R02410, R06100